# Fatty acid metabolism - Helicobacter pylori 908
KEGG pathway hpi01212
Organism: Helicobacter pylori 908 (Prokaryotes > Bacteria > Campylobacterota > Helicobacter)
The steps and any description are KEGG's general ones. This genome's genes are matched to them by orthology.
Class: Pathway map

[Fatty acid biosynthesis, elongation (module M00083, complete in this genome)]
1. Acetyl-[acyl-carrier protein] + Malonyl-[acyl-carrier protein] => Acetoacetyl-[acp]. Acetyl-[acyl-carrier protein] + Malonyl-[acyl-carrier protein] <=> Acetoacetyl-[acp] + CO2 + Acyl-carrier protein (R04355, EC 2.3.1.179). Catalysed by 3-oxoacyl-[acyl-carrier-protein] synthase II: fabF (hp908_0563).
2. Acetoacetyl-[acp] => (3R)-3-Hydroxybutanoyl-[acyl-carrier protein]. (3R)-3-Hydroxybutanoyl-[acyl-carrier protein] + NADP+ <=> Acetoacetyl-[acp] + NADPH + H+ (R04533, EC 1.1.1.100). Catalysed by 3-oxoacyl-[acyl-carrier protein] reductase: fabG (hp908_0565).
3. (3R)-3-Hydroxybutanoyl-[acyl-carrier protein] => But-2-enoyl-[acyl-carrier protein]. (3R)-3-Hydroxybutanoyl-[acyl-carrier protein] <=> But-2-enoyl-[acyl-carrier protein] + H2O (R04428, EC 4.2.1.59). Catalysed by 3-hydroxyacyl-[acyl-carrier-protein] dehydratase: hp908_1377.
4. But-2-enoyl-[acyl-carrier protein] => Butyryl-[acp]. Butyryl-[acp] + NAD+ <=> But-2-enoyl-[acyl-carrier protein] + NADH + H+ (R04429, EC 1.3.1.9). Catalysed by enoyl-[acyl-carrier protein] reductase I: hp908_0204. Alternatively: Butyryl-[acp] + NADP+ <=> But-2-enoyl-[acyl-carrier protein] + NADPH + H+ (R04430, EC 1.3.1.10). Catalysed by enoyl-[acyl-carrier protein] reductase I: hp908_0204.
5. Butyryl-[acp] + Malonyl-[acyl-carrier protein] => 3-Oxohexanoyl-[acp]. Butyryl-[acp] + Malonyl-[acyl-carrier protein] <=> 3-Oxohexanoyl-[acp] + CO2 + Acyl-carrier protein (R04952, EC 2.3.1.179). Catalysed by 3-oxoacyl-[acyl-carrier-protein] synthase II: fabF.
6. 3-Oxohexanoyl-[acp] => (3R)-3-Hydroxyhexanoyl-[acyl-carrier protein]. (3R)-3-Hydroxyhexanoyl-[acyl-carrier protein] + NADP+ <=> 3-Oxohexanoyl-[acp] + NADPH + H+ (R04953, EC 1.1.1.100). Catalysed by 3-oxoacyl-[acyl-carrier protein] reductase: fabG.
7. (3R)-3-Hydroxyhexanoyl-[acyl-carrier protein] => trans-Hex-2-enoyl-[acp]. (3R)-3-Hydroxyhexanoyl-[acyl-carrier protein] <=> trans-Hex-2-enoyl-[acp] + H2O (R04954, EC 4.2.1.59). Catalysed by 3-hydroxyacyl-[acyl-carrier-protein] dehydratase: hp908_1377.
8. trans-Hex-2-enoyl-[acp] => Hexanoyl-[acp]. Hexanoyl-[acp] + NAD+ <=> trans-Hex-2-enoyl-[acp] + NADH + H+ (R04955, EC 1.3.1.9). Catalysed by enoyl-[acyl-carrier protein] reductase I: hp908_0204. Alternatively: Hexanoyl-[acp] + NADP+ <=> trans-Hex-2-enoyl-[acp] + NADPH + H+ (R04956, EC 1.3.1.10). Catalysed by enoyl-[acyl-carrier protein] reductase I: hp908_0204.
9. Hexanoyl-[acp] + Malonyl-[acyl-carrier protein] => 3-Oxooctanoyl-[acp]. Hexanoyl-[acp] + Malonyl-[acyl-carrier protein] <=> 3-Oxooctanoyl-[acp] + CO2 + Acyl-carrier protein (R04957, EC 2.3.1.179). Catalysed by 3-oxoacyl-[acyl-carrier-protein] synthase II: fabF.
10. 3-Oxooctanoyl-[acp] => (3R)-3-Hydroxyoctanoyl-[acyl-carrier protein]. (3R)-3-Hydroxyoctanoyl-[acyl-carrier protein] + NADP+ <=> 3-Oxooctanoyl-[acp] + NADPH + H+ (R04536, EC 1.1.1.100). Catalysed by 3-oxoacyl-[acyl-carrier protein] reductase: fabG.
11. (3R)-3-Hydroxyoctanoyl-[acyl-carrier protein] => trans-Oct-2-enoyl-[acp]. (3R)-3-Hydroxyoctanoyl-[acyl-carrier protein] <=> trans-Oct-2-enoyl-[acp] + H2O (R04537, EC 4.2.1.59). Catalysed by 3-hydroxyacyl-[acyl-carrier-protein] dehydratase: hp908_1377.
12. trans-Oct-2-enoyl-[acp] => Octanoyl-[acp]. Octanoyl-[acp] + NAD+ <=> trans-Oct-2-enoyl-[acp] + NADH + H+ (R04958, EC 1.3.1.9). Catalysed by enoyl-[acyl-carrier protein] reductase I: hp908_0204. Alternatively: Octanoyl-[acp] + NADP+ <=> trans-Oct-2-enoyl-[acp] + NADPH + H+ (R04959, EC 1.3.1.10). Catalysed by enoyl-[acyl-carrier protein] reductase I: hp908_0204.
13. Octanoyl-[acp] + Malonyl-[acyl-carrier protein] => 3-Oxodecanoyl-[acp]. Octanoyl-[acp] + Malonyl-[acyl-carrier protein] <=> 3-Oxodecanoyl-[acp] + CO2 + Acyl-carrier protein (R04960, EC 2.3.1.179). Catalysed by 3-oxoacyl-[acyl-carrier-protein] synthase II: fabF.
14. 3-Oxodecanoyl-[acp] => (3R)-3-Hydroxydecanoyl-[acyl-carrier protein]. (3R)-3-Hydroxydecanoyl-[acyl-carrier protein] + NADP+ <=> 3-Oxodecanoyl-[acp] + NADPH (R04534, EC 1.1.1.100). Catalysed by 3-oxoacyl-[acyl-carrier protein] reductase: fabG.
15. (3R)-3-Hydroxydecanoyl-[acyl-carrier protein] => trans-Dec-2-enoyl-[acp]. (3R)-3-Hydroxydecanoyl-[acyl-carrier protein] <=> trans-Dec-2-enoyl-[acp] + H2O (R04535, EC 4.2.1.59). Catalysed by 3-hydroxyacyl-[acyl-carrier-protein] dehydratase: hp908_1377.
16. trans-Dec-2-enoyl-[acp] => Decanoyl-[acp]. Decanoyl-[acp] + NAD+ <=> trans-Dec-2-enoyl-[acp] + NADH + H+ (R04961, EC 1.3.1.9). Catalysed by enoyl-[acyl-carrier protein] reductase I: hp908_0204. Alternatively: Decanoyl-[acp] + NADP+ <=> trans-Dec-2-enoyl-[acp] + NADPH + H+ (R04962, EC 1.3.1.10). Catalysed by enoyl-[acyl-carrier protein] reductase I: hp908_0204.
17. Decanoyl-[acp] + Malonyl-[acyl-carrier protein] => 3-Oxododecanoyl-[acp]. Decanoyl-[acp] + Malonyl-[acyl-carrier protein] <=> 3-Oxododecanoyl-[acp] + CO2 + Acyl-carrier protein (R04963, EC 2.3.1.179). Catalysed by 3-oxoacyl-[acyl-carrier-protein] synthase II: fabF.
18. 3-Oxododecanoyl-[acp] => (3R)-3-Hydroxydodecanoyl-[acyl-carrier protein]. (3R)-3-Hydroxydodecanoyl-[acyl-carrier protein] + NADP+ <=> 3-Oxododecanoyl-[acp] + NADPH + H+ (R04964, EC 1.1.1.100). Catalysed by 3-oxoacyl-[acyl-carrier protein] reductase: fabG.
19. (3R)-3-Hydroxydodecanoyl-[acyl-carrier protein] => trans-Dodec-2-enoyl-[acp]. (3R)-3-Hydroxydodecanoyl-[acyl-carrier protein] <=> trans-Dodec-2-enoyl-[acp] + H2O (R04965, EC 4.2.1.59). Catalysed by 3-hydroxyacyl-[acyl-carrier-protein] dehydratase: hp908_1377.
20. trans-Dodec-2-enoyl-[acp] => Dodecanoyl-[acyl-carrier protein]. Dodecanoyl-[acyl-carrier protein] + NAD+ <=> trans-Dodec-2-enoyl-[acp] + NADH + H+ (R04724, EC 1.3.1.9). Catalysed by enoyl-[acyl-carrier protein] reductase I: hp908_0204. Alternatively: Dodecanoyl-[acyl-carrier protein] + NADP+ <=> trans-Dodec-2-enoyl-[acp] + NADPH + H+ (R04725, EC 1.3.1.10). Catalysed by enoyl-[acyl-carrier protein] reductase I: hp908_0204.
21. Dodecanoyl-[acyl-carrier protein] + Malonyl-[acyl-carrier protein] => 3-Oxotetradecanoyl-[acp]. Dodecanoyl-[acyl-carrier protein] + Malonyl-[acyl-carrier protein] <=> 3-Oxotetradecanoyl-[acp] + CO2 + Acyl-carrier protein (R04726, EC 2.3.1.179). Catalysed by 3-oxoacyl-[acyl-carrier-protein] synthase II: fabF.
22. 3-Oxotetradecanoyl-[acp] => (3R)-3-Hydroxytetradecanoyl-[acyl-carrier protein]. (3R)-3-Hydroxytetradecanoyl-[acyl-carrier protein] + NADP+ <=> 3-Oxotetradecanoyl-[acp] + NADPH + H+ (R04566, EC 1.1.1.100). Catalysed by 3-oxoacyl-[acyl-carrier protein] reductase: fabG.
23. (3R)-3-Hydroxytetradecanoyl-[acyl-carrier protein] => trans-Tetradec-2-enoyl-[acp]. (3R)-3-Hydroxytetradecanoyl-[acyl-carrier protein] <=> trans-Tetradec-2-enoyl-[acp] + H2O (R04568, EC 4.2.1.59). Catalysed by 3-hydroxyacyl-[acyl-carrier-protein] dehydratase: hp908_1377.
24. trans-Tetradec-2-enoyl-[acp] => Tetradecanoyl-[acp]. Tetradecanoyl-[acp] + NAD+ <=> trans-Tetradec-2-enoyl-[acp] + NADH + H+ (R04966, EC 1.3.1.9). Catalysed by enoyl-[acyl-carrier protein] reductase I: hp908_0204. Alternatively: Tetradecanoyl-[acp] + NADP+ <=> trans-Tetradec-2-enoyl-[acp] + NADPH + H+ (R04967, EC 1.3.1.10). Catalysed by enoyl-[acyl-carrier protein] reductase I: hp908_0204.
25. Tetradecanoyl-[acp] + Malonyl-[acyl-carrier protein] => 3-Oxohexadecanoyl-[acp]. Tetradecanoyl-[acp] + Malonyl-[acyl-carrier protein] <=> 3-Oxohexadecanoyl-[acp] + CO2 + Acyl-carrier protein (R04968, EC 2.3.1.179). Catalysed by 3-oxoacyl-[acyl-carrier-protein] synthase II: fabF.
26. 3-Oxohexadecanoyl-[acp] => (3R)-3-Hydroxypalmitoyl-[acyl-carrier protein]. (3R)-3-Hydroxypalmitoyl-[acyl-carrier protein] + NADP+ <=> 3-Oxohexadecanoyl-[acp] + NADPH + H+ (R04543, EC 1.1.1.100). Catalysed by 3-oxoacyl-[acyl-carrier protein] reductase: fabG.
27. (3R)-3-Hydroxypalmitoyl-[acyl-carrier protein] => trans-Hexadec-2-enoyl-[acp]. (3R)-3-Hydroxypalmitoyl-[acyl-carrier protein] <=> trans-Hexadec-2-enoyl-[acp] + H2O (R04544, EC 4.2.1.59). Catalysed by 3-hydroxyacyl-[acyl-carrier-protein] dehydratase: hp908_1377.
28. trans-Hexadec-2-enoyl-[acp] => Hexadecanoyl-[acp]. Hexadecanoyl-[acp] + NAD+ <=> trans-Hexadec-2-enoyl-[acp] + NADH + H+ (R04969, EC 1.3.1.9). Catalysed by enoyl-[acyl-carrier protein] reductase I: hp908_0204. Alternatively: Hexadecanoyl-[acp] + NADP+ <=> trans-Hexadec-2-enoyl-[acp] + NADPH + H+ (R04970, EC 1.3.1.10). Catalysed by enoyl-[acyl-carrier protein] reductase I: hp908_0204.

[Fatty acid biosynthesis, initiation (module M00082, complete in this genome)]
1. Acetyl-CoA => Malonyl-CoA. ATP + Acetyl-CoA + HCO3- <=> ADP + Orthophosphate + Malonyl-CoA (R00742, EC 6.4.1.2). Catalysed by acetyl-CoA carboxylase, biotin carboxylase subunit: accC (hp908_1077); acetyl-CoA carboxylase carboxyl transferase subunit alpha: accA (hp908_0562); acetyl-CoA carboxylase carboxyl transferase subunit beta: accD (hp908_0965); acetyl-CoA carboxylase biotin carboxyl carrier protein: accB (hp908_1076).
2. Malonyl-CoA => Malonyl-[acyl-carrier protein]. Malonyl-CoA + Acyl-carrier protein <=> CoA + Malonyl-[acyl-carrier protein] (R01626, EC 2.3.1.39). Catalysed by [acyl-carrier-protein] S-malonyltransferase: hp908_0100.
3. From the substrate of step 1: Acetyl-CoA => Acetyl-[acyl-carrier protein]. Reaction R01624. No gene is listed for this step.
4. Acetyl-[acyl-carrier protein] + Malonyl-[acyl-carrier protein] => Acetoacetyl-[acp]. Reaction R04355 (fabF), as in step 1 of module M00083.
* Alternative to steps 3-4: Acetyl-CoA + Malonyl-[acyl-carrier protein] => Acetoacetyl-[acp]. Acetyl-CoA + Malonyl-[acyl-carrier protein] <=> Acetoacetyl-[acp] + CoA + CO2 (R10707, EC 2.3.1.180). Catalysed by 3-oxoacyl-[acyl-carrier-protein] synthase III: fabH (hp908_0211).

[Further reactions]
* 3-Oxohexanoyl-CoA <=> Butanoyl-CoA + Acetyl-CoA. Acetyl-CoA + Butanoyl-CoA <=> CoA + 3-Oxohexanoyl-CoA (R01177, EC 2.3.1.9). Catalysed by acetyl-CoA C-acetyltransferase: hp908_0708.
* Acetoacetyl-CoA <=> Acetyl-CoA. 2 Acetyl-CoA <=> CoA + Acetoacetyl-CoA (R00238, EC 2.3.1.9). Catalysed by acetyl-CoA C-acetyltransferase: hp908_0708.
* Hexadecanoyl-[acp] => 3-Oxostearoyl-[acp]. Hexadecanoyl-[acp] + Malonyl-[acyl-carrier protein] <=> 3-Oxostearoyl-[acp] + Acyl-carrier protein + CO2 (R07762, EC 2.3.1.179). Catalysed by 3-oxoacyl-[acyl-carrier-protein] synthase II: fabF.
* 3-Oxostearoyl-[acp] => (3R)-3-Hydroxyoctadecanoyl-[acyl-carrier protein]. 3-Oxostearoyl-[acp] + NADPH + H+ <=> (3R)-3-Hydroxyoctadecanoyl-[acyl-carrier protein] + NADP+ (R07763, EC 1.1.1.100). Catalysed by 3-oxoacyl-[acyl-carrier protein] reductase: fabG.
* (3R)-3-Hydroxyoctadecanoyl-[acyl-carrier protein] => (2E)-Octadecenoyl-[acp]. (3R)-3-Hydroxyoctadecanoyl-[acyl-carrier protein] <=> (2E)-Octadecenoyl-[acp] + H2O (R07764, EC 2.3.1.-, 4.2.1.-). Catalysed by 3-hydroxyacyl-[acyl-carrier-protein] dehydratase: hp908_1377.
* (2E)-Octadecenoyl-[acp] => Octadecanoyl-[acyl-carrier protein]. (2E)-Octadecenoyl-[acp] + NADH + H+ <=> Octadecanoyl-[acyl-carrier protein] + NAD+ (R07765, EC 1.3.1.9). Catalysed by enoyl-[acyl-carrier protein] reductase I: hp908_0204.

[Modules complete in this genome]
* Fatty acid biosynthesis, initiation (M00082)
* Fatty acid biosynthesis, elongation (M00083)
